One subsystem of Model Exported from COBRA Toolbox (emilpaulitz/PCM), a genome-scale metabolic model of Arabidopsis thaliana: 4 reactions and 6 genes.

- O2, oxygen + Ribulose 1,5-bisphosphate + 3 rubisco carboxylation/oxygenation constraint -> 2 H+, proton + 3-Phosphoglycerate + 2-Phosphoglycolate in the chloroplast. RuBisCO (EC 4.1.1.39), encoded by (rbcL_GeneID:14412431_ribulose and RBCS1A) or (rbcL_GeneID:14412431_ribulose and RBCS3B) or (rbcL_GeneID:14412431_ribulose and RBCS2B) or (rbcL_GeneID:14412431_ribulose and RBCS1B).
- H2O, water + 2-Phosphoglycolate -> Orthophosphate + Glycolate in the chloroplast. 2-phosphoglycolate phosphohydrolase (EC 3.1.3.18), encoded by lcl_JACBKZ010000008.1_prot_KAF5944157.1_850.
- NADH + Hydroxypyruvate -> NAD+ + Glycerate in the chloroplast. D-glycerate:NAD+ 2-oxidoreductase (EC 1.1.1.26, 1.1.1.29, 1.1.1.81), no gene assigned. Imported from aragem model, gpr from Uniprot
- Adenosine 5-triphosphate + Glycerate -> Adenosine 5-diphosphate + H+, proton + 3-Phosphoglycerate in the chloroplast. GCEA kinase (EC 2.7.1.31), no gene assigned.

Subsystem: MetaCyc:photorespiration III